guanosine ribonucleotides de novo biosynthesis in an organism or community that the file does not name
Subsystem of ecoli (jotech/gapseq), a genome-scale metabolic model of an organism or community that the file does not name. It holds 19 reactions and 6 genes.

1. ATP:2'-deoxy-5-hydroxymethylcytidine-5'-diphosphate phosphotransferase, EC 2.7.4.6
   ATP + 2'-Deoxy-5-hydroxymethylcytidine-5'-diphosphate ⇌ ADP + 2'-Deoxy-5-hydroxymethylcytidine-5'-triphosphate  (cytosol)
   Genes: NP_415007.1 or NP_417013.1

2. ATP:UDP phosphotransferase, EC 2.7.4.6
   ATP + UDP ⇌ ADP + UTP  (cytosol)
   Genes: NP_415007.1 or NP_417013.1

3. ATP:GDP phosphotransferase, EC 2.7.4.6
   ATP + GDP ⇌ ADP + GTP  (cytosol)
   Genes: NP_415007.1 or NP_417013.1

4. ATP:nucleoside-diphosphate phosphotransferase, EC 2.7.4.6
   ATP + NDP ⇌ ADP + NTP  (cytosol)
   Genes: NP_415007.1 or NP_417013.1

5. ATP:CDP phosphotransferase, EC 2.7.4.6
   ATP + CDP ⇌ ADP + CTP  (cytosol)
   Genes: NP_415007.1 or NP_417013.1

6. ATP:IDP phosphotransferase, EC 2.7.4.6
   ATP + IDP ⇌ ADP + ITP  (cytosol)
   Genes: NP_415007.1 or NP_417013.1

7. IMP:NAD+ oxidoreductase, EC 1.1.1.205
   H2O + NAD + IMP ⇌ H+ + NADH + XMP  (cytosol)
   Genes: NP_417003.1

8. Xanthosine-5'-phosphate:ammonia ligase (AMP-forming), EC 6.3.5.2
   NH3 + ATP + XMP → PPi + 3 H+ + AMP + GMP  (cytosol)
   Genes: NP_417002.1

9. ATP:GMP phosphotransferase, EC 2.7.4.8
   H+ + ATP + GMP ⇌ ADP + GDP  (cytosol)
   Genes: NP_418105.1

10. Xanthosine-5'-phosphate:L-glutamine amido-ligase (AMP-forming), EC 6.3.5.2
   H2O + ATP + L-Glutamine + XMP → PPi + 3 H+ + AMP + L-Glutamate + GMP  (cytosol)
   Genes: NP_417002.1

11. ATP:dADP phosphotransferase, EC 2.7.4.6
   ATP + dADP ⇌ ADP + dATP  (cytosol)
   Genes: NP_415007.1 or NP_417013.1

12. ATP:(d)GMP phosphotransferase, EC 2.7.4.12, 2.7.4.13, 2.7.4.9
   H+ + ATP + dGMP ⇌ ADP + dGDP  (cytosol)
   Genes: NP_415616.1 or NP_418105.1

13. ATP:dGDP phosphotransferase, EC 2.7.4.6
   ATP + dGDP ⇌ ADP + dGTP  (cytosol)
   Genes: NP_415007.1 or NP_417013.1

14. ATP:dTDP phosphotransferase, EC 2.7.4.6
   ATP + dTDP ⇌ ADP + TTP  (cytosol)
   Genes: NP_415007.1 or NP_417013.1

15. ATP:dCDP phosphotransferase, EC 2.7.4.6
   ATP + dCDP ⇌ ADP + dCTP  (cytosol)
   Genes: NP_415007.1 or NP_417013.1

16. ATP:dUDP phosphotransferase, EC 2.7.4.6
   ATP + dUDP ⇌ ADP + dUTP  (cytosol)
   Genes: NP_415007.1 or NP_417013.1

17. ATP:dIDP phosphotransferase, EC 2.7.4.6
   ATP + dIDP ⇌ ADP + dITP  (cytosol)
   Genes: NP_415007.1 or NP_417013.1

18. 6-thioinosine 5'-monophosphate:NAD+ oxidoreductase, EC 1.1.1.205
   H2O + NAD + 6-Thioinosine 5'-monophosphate ⇌ H+ + NADH + 6-Thioxanthine 5'-monophosphate  (cytosol)
   Genes: NP_417003.1

19. 6-thioxanthine 5'-monophosphate:L-glutamine amido-ligase (AMP-forming), EC 6.3.5.2
   H2O + ATP + L-Glutamine + 6-Thioxanthine 5'-monophosphate → PPi + 3 H+ + AMP + L-Glutamate + 6-Thioguanosine monophosphate  (cytosol)
   Genes: NP_417002.1

Genes: NP_415007.1, NP_417013.1, NP_418105.1, NP_417003.1, NP_417002.1, NP_415616.1